Pathway: Biosynthesis of various other secondary metabolites - Pseudomonas aeruginosa PA38182
KEGG pathway paeu00997
Organism: Pseudomonas aeruginosa PA38182 (Prokaryotes > Bacteria > other Gammaproteobacteria > Pseudomonas)
The steps and any description are KEGG's general ones. This genome's genes are matched to them by orthology.
Only part of this genome's gene assignments is listed here.
Class: Metabolism > Biosynthesis of other secondary metabolites

Paerucumarin biosynthesis, tyrosine => paerucumarin (module M01068, complete in this genome)
Step 1: L-Tyrosine => (2S)-3-(4-Hydroxyphenyl)-2-isocyanopropanoate. L-Tyrosine + D-Ribulose 5-phosphate <=> (2S)-3-(4-Hydroxyphenyl)-2-isocyanopropanoate + Hydroxyacetone + Formaldehyde + Orthophosphate + H2O (R12150, EC 4.1.99.24). Catalysed by L-tyrosine isonitrile synthase: pvcA_1 (BN889_02459).
Step 2: (2S)-3-(4-Hydroxyphenyl)-2-isocyanopropanoate => (2E)-3-(4-Hydroxyphenyl)-2-isocyanoprop-2-enoate. (2S)-3-(4-Hydroxyphenyl)-2-isocyanopropanoate + 2-Oxoglutarate + Oxygen <=> (2E)-3-(4-Hydroxyphenyl)-2-isocyanoprop-2-enoate + Succinate + CO2 + H2O (R12081, EC 1.14.20.9). Catalysed by L-tyrosine isonitrile desaturase/decarboxylase: pvcB (BN889_02461).
Step 3: (2E)-3-(4-Hydroxyphenyl)-2-isocyanoprop-2-enoate <=> Paerucumarin (R12884). Catalysed by paerucumarin biosynthesis protein PvcC: pvcC_1 (BN889_02462).

Modules complete in this genome
- Paerucumarin biosynthesis, tyrosine => paerucumarin (M01068)
